One subsystem of SRR9222191.asm1 (Gibbons-Lab/2021_microbiome_course_data), a genome-scale metabolic model of an organism or community that the file does not name: 3 reactions and 3 genes.
The model file names no subsystems; reactions are grouped by the subsystem or pathway that their identifiers have in BiGG, VMH, KEGG or MetaCyc, so a group may be only a fragment of its pathway.

reaction | equation | compartment | EC | gene rule | PMID
UDP-N-acetylglucosamine diphosphorylase | N-Acetyl-D-glucosamine 1-phosphate + UTP + H+ -> Diphosphate + UDP-N-acetyl-D-glucosamine | cytosol | - | k79_35_69 | -
UDP-N-acetylglucosamine 1-carboxyvinyltransferase | Phosphoenolpyruvate + UDP-N-acetyl-D-glucosamine -> Phosphate + UDP-N-acetyl-3-O-(1-carboxyvinyl)-D-glucosamine | cytosol | - | k79_60_109 | -
UDP-N-acetylglucosamine-N-acetylmuramyl-(pentapeptide)pyrophosphoryl-undecaprenol N-acetylglucosamine transferase | Undecaprenyl-diphospho-N-acetylmuramoyl-L-alanyl-gamma-D-glutamyl-L-lysyl-D-alanyl-D-alanine + UDP-N-acetyl-D-glucosamine <-> Undecaprenyl-diphospho-N-acetylmuramoyl-(N-acetylglucosamine)-L-alanyl-gamma-D-glutamyl-L-lysyl-D-alanyl-D-alanine + UDP + H+ | cytosol | - | k79_29_5 | -

Genes: k79_60_109, k79_35_69, k79_29_5

Subsystem: Cell Wall/Membrane/Envelope Metabolism